A KEGG organism pathway
Organism: Hafnia alvei (Prokaryotes > Bacteria > Enterobacteria > Hafnia)
Genes are placed on KEGG's reference pathway by orthology. The organism may not use every step.
Only part of this genome's gene assignments is listed here. (part 6 of 6)

Further reactions
  D-Tagatose 6-phosphate <=> D-Tagatose 1,6-bisphosphate. CTP + D-Tagatose 6-phosphate <=> CDP + D-Tagatose 1,6-bisphosphate (R03237, EC 2.7.1.11). Catalysed by 6-phosphofructokinase 1: AT03_01360; 6-phosphofructokinase 2: AT03_11790.
  D-Tagatose 6-phosphate <=> D-Tagatose 1,6-bisphosphate. UTP + D-Tagatose 6-phosphate <=> UDP + D-Tagatose 1,6-bisphosphate (R03238, EC 2.7.1.11). Catalysed by 6-phosphofructokinase 1: AT03_01360; 6-phosphofructokinase 2: AT03_11790.
  D-Tagatose 6-phosphate <=> D-Tagatose 1,6-bisphosphate. ITP + D-Tagatose 6-phosphate <=> IDP + D-Tagatose 1,6-bisphosphate (R03239, EC 2.7.1.11). Catalysed by 6-phosphofructokinase 1: AT03_01360; 6-phosphofructokinase 2: AT03_11790.
  Glycerone <=> Glycerone phosphate. Phosphoenolpyruvate + Glycerone <=> Pyruvate + Glycerone phosphate (R01012, EC 2.7.1.121). Catalysed by phosphoenolpyruvate---glycerone phosphotransferase subunit DhaK: AT03_02970, AT03_05580; phosphoenolpyruvate---glycerone phosphotransferase subunit DhaL: AT03_05565.
  4-Aminobutyraldehyde <=> 4-Aminobutanoate. 4-Aminobutyraldehyde + NADP+ + H2O <=> 4-Aminobutanoate + NADPH + H+ (R01986, EC 1.2.1.3). Catalysed by aldehyde dehydrogenase (NAD+): AT03_02870.
  4-Aminobutyraldehyde <=> 4-Aminobutanoate. 4-Aminobutyraldehyde + NAD+ + H2O <=> 4-Aminobutanoate + NADH + H+ (R02549, EC 1.2.1.3). Catalysed by aldehyde dehydrogenase (NAD+): AT03_02870.
  N-Methylputrescine <=> 1-Methylpyrrolinium. N-Methylputrescine + Oxygen + H+ <=> 1-Methylpyrrolinium + Hydrogen peroxide + Ammonia (R04027, EC 1.4.3.21). Catalysed by primary-amine oxidase: tynA.
  Putrescine <=> N-Acetylputrescine. Acetyl-CoA + Putrescine <=> CoA + N-Acetylputrescine (R01154, EC 2.3.1.57). Catalysed by diamine N-acetyltransferase: AT03_15975.
  3,4-Dihydroxymandelaldehyde <=> 3,4-Dihydroxyphenylethyleneglycol. 3,4-Dihydroxyphenylethyleneglycol + NAD+ <=> 3,4-Dihydroxymandelaldehyde + NADH + H+ (R04880, EC 1.1.1.1). Catalysed by S-(hydroxymethyl)glutathione dehydrogenase / alcohol dehydrogenase: AT03_07445; acetaldehyde dehydrogenase / alcohol dehydrogenase: AT03_10140; alcohol dehydrogenase: AT03_06310, AT03_17315.
  L-Glutamate 5-semialdehyde <=> L-Glutamate. L-Glutamate 5-semialdehyde + NAD+ + H2O <=> L-Glutamate + NADH + H+ (R00245, EC 1.2.1.88). Catalysed by RHH-type transcriptional regulator, proline utilization regulon repressor / proline dehydrogenase / delta 1-pyrroline-5-carboxylate dehydrogenase: putA.
  Galactitol <=> Galactitol 1-phosphate. Galactitol + Protein N(pi)-phospho-L-histidine <=> Galactitol 1-phosphate + Protein histidine (R05570, EC 2.7.1.200). Catalysed by galactitol PTS system EIIA component: AT03_05605; galactitol PTS system EIIB component: AT03_05600; galactitol PTS system EIIC component: AT03_05595.
  Lactose <=> alpha-D-Glucose + D-Galactose. Lactose + H2O <=> alpha-D-Glucose + D-Galactose (R01678, EC 3.2.1.23). Catalysed by beta-galactosidase: lacZ (AT03_07155).
  Raffinose <=> Melibiose. Raffinose + H2O <=> Melibiose + D-Fructose (R02410, EC 3.2.1.26). Catalysed by beta-fructofuranosidase: AT03_09515.
  Stachyose <=> D-Gal alpha 1->6D-Gal alpha 1->6D-Glucose. Stachyose + H2O <=> D-Gal alpha 1->6D-Gal alpha 1->6D-Glucose + D-Fructose (R03635, EC 3.2.1.26). Catalysed by beta-fructofuranosidase: AT03_09515.
  sn-Glycerol 3-phosphate <=> Glycerol. ATP + Glycerol <=> ADP + sn-Glycerol 3-phosphate (R00847, EC 2.7.1.30). Catalysed by glycerol kinase: glpK (AT03_01415).
  sn-Glycerol 3-phosphate <=> Glycerone phosphate. sn-Glycerol 3-phosphate + FAD <=> Glycerone phosphate + FADH2 (R00848, EC 1.1.5.3). Catalysed by glycerol-3-phosphate dehydrogenase: AT03_20770; glycerol-3-phosphate dehydrogenase subunit C: glpC (AT03_19590).
  N-Acetyl-D-glucosamine 6-phosphate <=> D-Glucosamine 6-phosphate. N-Acetyl-D-glucosamine 6-phosphate + H2O <=> D-Glucosamine 6-phosphate + Acetate (R02059, EC 3.5.1.25). Catalysed by N-acetylglucosamine-6-phosphate deacetylase: nagA (AT03_06675).
  N-Acetyl-D-glucosamine 6-phosphate <=> N-Acetyl-D-mannosamine 6-phosphate (R02087, EC 5.1.3.9). Catalysed by N-acylglucosamine-6-phosphate 2-epimerase: AT03_18825.
  N-Acetyl-D-glucosamine 6-phosphate <=> N-Acetylmuramic acid 6-phosphate. (R)-Lactate + N-Acetyl-D-glucosamine 6-phosphate <=> N-Acetylmuramic acid 6-phosphate + H2O (R08555, EC 4.2.1.126). Catalysed by N-acetylmuramic acid 6-phosphate etherase: murQ (AT03_15520).
  Ethylene glycol <=> Glycolaldehyde. Ethylene glycol + NAD+ <=> Glycolaldehyde + NADH + H+ (R01781, EC 1.1.1.77). Catalysed by lactaldehyde reductase: AT03_02820.
  Phytic acid <=> Inositol 1,2,3,5,6-pentakisphosphate. Phytic acid + H2O <=> Inositol 1,2,3,5,6-pentakisphosphate + Orthophosphate (R03372, EC 3.1.3.26). Catalysed by 4-phytase / acid phosphatase: AT03_09325.
  Globotriaosylceramide <=> Globoside. H2O + Globoside <=> N-Acetyl-D-galactosamine + Globotriaosylceramide (R05963, EC 3.2.1.52). Catalysed by hexosaminidase: AT03_06705.
  GM3 <=> GM2. GM2 + H2O <=> GM3 + N-Acetyl-D-galactosamine (R06004, EC 3.2.1.52). Catalysed by hexosaminidase: AT03_06705.
  Ethanolamine <=> Acetaldehyde. Ethanolamine <=> Acetaldehyde + Ammonia (R00749, EC 4.3.1.7). Catalysed by ethanolamine utilization protein EutA: eutA (AT03_09385).
  Phosphatidylglycerophosphate <=> Phosphatidylglycerol. Phosphatidylglycerophosphate + H2O <=> Phosphatidylglycerol + Orthophosphate (R02029, EC 3.1.3.27). Catalysed by phosphatidylglycerophosphatase B: AT03_12905.
  Cardiolipin <=> Phosphatidylglycerol. 2 Phosphatidylglycerol <=> Cardiolipin + Glycerol (R07390, EC 2.7.8.-). Catalysed by cardiolipin synthase A/B: cls (AT03_12185).
  D-Glucose 6-phosphate <=> D-Glucose. ATP + D-Glucose <=> ADP + D-Glucose 6-phosphate (R00299, EC 2.7.1.2). Catalysed by glucokinase: glk.
  D-Glucose 6-phosphate <=> D-Fructose 6-phosphate (R00771, EC 5.3.1.9). Catalysed by glucose-6-phosphate isomerase: pgi.
  Lactosylceramide <=> Glucosylceramide. Lactosylceramide + H2O <=> Glucosylceramide + D-Galactose (R03355, EC 3.2.1.23). Catalysed by beta-galactosidase: lacZ.
  Lactosylceramide sulfate <=> Gangliotriaosylceramide-II3 sulfate. Gangliotriaosylceramide-II3 sulfate + H2O <=> Lactosylceramide sulfate + N-Acetyl-D-galactosamine (R12963, EC 3.2.1.52). Catalysed by hexosaminidase: AT03_06705.
  Cys-Gly <=> Glycine + L-Cysteine. Cys-Gly + H2O <=> L-Cysteine + Glycine (R00899, EC 3.4.11.1, 3.4.11.2, 3.4.13.-). Catalysed by leucyl aminopeptidase: AT03_19490; aminopeptidase N: pepN (AT03_08440); dipeptidase D: AT03_17185.
  R-S-Cysteinylglycine <=> S-Substituted L-cysteine. R-S-Cysteinylglycine + H2O <=> S-Substituted L-cysteine + Glycine (R04951, EC 3.4.11.1, 3.4.11.2, 3.4.13.-). Catalysed by leucyl aminopeptidase: AT03_19490; aminopeptidase N: pepN; dipeptidase D: AT03_17185.
  L-Fucose <=> L-Fuculose (R03163, EC 5.3.1.25, 5.3.1.3). Catalysed by L-fucose/D-arabinose isomerase: fucI (AT03_02805).
  L-Fuculose <=> L-Fuculose 1-phosphate. ATP + L-Fuculose <=> ADP + L-Fuculose 1-phosphate (R03241, EC 2.7.1.51). Catalysed by L-fuculokinase: AT03_02800.
  L-Fuculose 1-phosphate <=> Glycerone phosphate. L-Fuculose 1-phosphate <=> Glycerone phosphate + (S)-Lactaldehyde (R02262, EC 4.1.2.17). Catalysed by L-fuculose-phosphate aldolase: AT03_02815.
  4-Hydroxy-2-oxoglutarate <=> Glyoxylate. 4-Hydroxy-2-oxoglutarate <=> Pyruvate + Glyoxylate (R00470, EC 4.1.3.42). Catalysed by 2-dehydro-3-deoxyphosphogluconate aldolase / (4S)-4-hydroxy-2-oxoglutarate aldolase: AT03_09835.
  L-Asparagine <=> L-Aspartate. ATP + L-Aspartate + Ammonia <=> AMP + Diphosphate + L-Asparagine (R00483, EC 6.3.1.1). Catalysed by aspartate--ammonia ligase: AT03_00550.
  L-Asparagine <=> L-Aspartate. L-Asparagine + H2O <=> L-Aspartate + Ammonia (R00485, EC 3.5.1.1). Catalysed by L-asparaginase: ansB (AT03_08270), ansA (AT03_10050).
  L-Asparagine <=> L-Aspartate. ATP + L-Aspartate + L-Glutamine + H2O <=> AMP + Diphosphate + L-Asparagine + L-Glutamate (R00578, EC 6.3.5.4). Catalysed by asparagine synthase (glutamine-hydrolysing): asnB (AT03_06660).
  ITP <=> IDP. ITP + H2O <=> IDP + Orthophosphate (R00719, EC 3.6.1.73). Catalysed by inosine/xanthosine triphosphatase: yjjX (AT03_18710).
  ITP <=> IMP. ITP + H2O <=> IMP + Diphosphate (R00720, EC 3.6.1.66, 3.6.1.8). Catalysed by nucleoside triphosphate diphosphatase: mazG.
  Ethanol <=> Acetaldehyde. Ethanol + NADP+ <=> Acetaldehyde + NADPH + H+ (R00746, EC 1.1.1.2). Catalysed by alcohol/geraniol dehydrogenase (NADP+): AT03_17035.
  Ethanol <=> Acetaldehyde. Ethanol + NAD+ <=> Acetaldehyde + NADH + H+ (R00754, EC 1.1.1.1). Catalysed by S-(hydroxymethyl)glutathione dehydrogenase / alcohol dehydrogenase: AT03_07445; alcohol dehydrogenase: AT03_09375; acetaldehyde dehydrogenase / alcohol dehydrogenase: AT03_10140; alcohol dehydrogenase: AT03_06310, AT03_17315.
  ADP-ribose <=> D-Ribose 5-phosphate. ADP-ribose + H2O <=> AMP + D-Ribose 5-phosphate (R01054, EC 3.6.1.13, 3.6.1.-). Catalysed by ADP-ribose diphosphatase: nudF (AT03_02390); ADP compounds hydrolase: nudE (AT03_20605).
  Butanal <=> Butanoyl-CoA. Butanal + CoA + NAD+ <=> Butanoyl-CoA + NADH + H+ (R01172, EC 1.2.1.10). Catalysed by acetaldehyde dehydrogenase / alcohol dehydrogenase: AT03_10140.
  D-Xylose <=> D-Xylulose (R01432, EC 5.3.1.5). Catalysed by xylose isomerase: AT03_00290.
  Deoxycytidine <=> dCMP. dCMP + H2O <=> Deoxycytidine + Orthophosphate (R01664, EC 3.1.3.5, 3.1.3.89). Catalysed by 5'-nucleotidase: AT03_06665; 5'/3'-nucleotidase: surE; 5'-deoxynucleotidase: AT03_14765; 5'-nucleotidase / UDP-sugar diphosphatase: ushA.
  2-Keto-D-gluconic acid <=> D-Gluconic acid. D-Gluconic acid + NADP+ <=> 2-Keto-D-gluconic acid + NADPH + H+ (R01739, EC 1.1.1.215). Catalysed by glyoxylate/hydroxypyruvate/2-ketogluconate reductase: AT03_00365, AT03_00395.
  2-Keto-D-gluconic acid <=> D-Gluconic acid. D-Gluconic acid + FAD <=> 2-Keto-D-gluconic acid + FADH2 (R01741, EC 1.1.99.3). Catalysed by gluconate 2-dehydrogenase alpha chain: AT03_12610.
  O-Acetyl-L-homoserine <=> L-Homoserine. Acetyl-CoA + L-Homoserine <=> CoA + O-Acetyl-L-homoserine (R01776, EC 2.3.1.31). Catalysed by homoserine O-succinyltransferase/O-acetyltransferase: AT03_20060.
  O-Acetyl-L-homoserine <=> L-Homocysteine. O-Acetyl-L-homoserine + Thiosulfate + Thioredoxin + H+ <=> L-Homocysteine + Sulfite + Thioredoxin disulfide + Acetate (R02026). Catalysed by cystathionine gamma-synthase: AT03_00030, AT03_21450.
  Imidazole-4-acetaldehyde <=> Imidazole-4-acetate. Imidazole-4-acetaldehyde + NAD+ + H2O <=> Imidazole-4-acetate + NADH + H+ (R04065, EC 1.2.1.3). Catalysed by aldehyde dehydrogenase (NAD+): AT03_02870.
  Mannitol <=> D-Mannitol 1-phosphate. D-Mannitol 1-phosphate + H2O <=> Mannitol + Orthophosphate (R02167, EC 3.1.3.22). Catalysed by mannitol-1-/sugar-/sorbitol-6-phosphatase: AT03_14775, AT03_18530; mannitol-1-/sugar-/sorbitol-6-/2-deoxyglucose-6-phosphatase: AT03_10465.
  D-Mannitol 1-phosphate <=> D-Fructose 6-phosphate. D-Mannitol 1-phosphate + NAD+ <=> D-Fructose 6-phosphate + NADH + H+ (R00758, EC 1.1.1.17). Catalysed by mannitol-1-phosphate 5-dehydrogenase: AT03_00815.
  Propane-1,2-diol <=> (S)-Lactaldehyde. Propane-1,2-diol + NAD+ <=> (S)-Lactaldehyde + NADH + H+ (R02257, EC 1.1.1.77). Catalysed by lactaldehyde reductase: AT03_02820.
  Nicotinamide-beta-riboside <=> Nicotinamide. Nicotinamide-beta-riboside + Orthophosphate <=> Nicotinamide + alpha-D-Ribose 1-phosphate (R02294, EC 2.4.2.1). Catalysed by purine-nucleoside phosphorylase: AT03_06820; purine-nucleoside phosphorylase: deoD.
  Nicotinamide-beta-riboside <=> Nicotinamide D-ribonucleotide. Nicotinamide D-ribonucleotide + H2O <=> Nicotinamide-beta-riboside + Orthophosphate (R02323, EC 3.1.3.5). Catalysed by 5'-nucleotidase: AT03_06665; 5'/3'-nucleotidase: surE; 5'-nucleotidase / UDP-sugar diphosphatase: ushA.
  Nicotinamide D-ribonucleotide <=> NAD+. NAD+ + H2O <=> AMP + Nicotinamide D-ribonucleotide (R00103, EC 3.6.1.22, 3.6.1.9). Catalysed by NAD+ diphosphatase: nudC; nucleoside triphosphate diphosphatase: mazG.
  L-Rhamnose <=> L-Rhamnulose (R02437, EC 5.3.1.14). Catalysed by L-rhamnose isomerase: AT03_06320.
  L-Rhamnulose <=> L-Rhamnulose 1-phosphate. ATP + L-Rhamnulose <=> ADP + L-Rhamnulose 1-phosphate (R03014, EC 2.7.1.5). Catalysed by rhamnulokinase: AT03_06325.
  L-Rhamnulose 1-phosphate <=> Glycerone phosphate. L-Rhamnulose 1-phosphate <=> Glycerone phosphate + (S)-Lactaldehyde (R02263, EC 4.1.2.19). Catalysed by rhamnulose-1-phosphate aldolase: AT03_06315.
  Deoxyuridine <=> dUMP. ATP + Deoxyuridine <=> ADP + dUMP (R02099, EC 2.7.1.21). Catalysed by thymidine kinase: AT03_10135.
  Deoxyuridine <=> dUMP. dUMP + H2O <=> Deoxyuridine + Orthophosphate (R02102, EC 3.1.3.5, 3.1.3.89). Catalysed by 5'-nucleotidase: AT03_06665; 5'/3'-nucleotidase: surE; 5'-deoxynucleotidase: AT03_14765; 5'-nucleotidase / UDP-sugar diphosphatase: ushA.
  Deoxyuridine <=> Uracil. Deoxyuridine + Orthophosphate <=> Uracil + 2-Deoxy-D-ribose 1-phosphate (R02484, EC 2.4.2.3, 2.4.2.1). Catalysed by uridine phosphorylase: AT03_02020, AT03_10725; purine-nucleoside phosphorylase: AT03_06820; purine-nucleoside phosphorylase: deoD.
  (R)-Lactaldehyde <=> Methylglyoxal. (R)-Lactaldehyde + NAD+ <=> Methylglyoxal + NADH + H+ (R02527, EC 1.1.1.79). Catalysed by glyoxylate/hydroxypyruvate reductase: ghrA.
  N-Trimethyl-2-aminoethylphosphonate <=> CMP-N-trimethyl-2-aminoethylphosphonate. CTP + N-Trimethyl-2-aminoethylphosphonate <=> Diphosphate + CMP-N-trimethyl-2-aminoethylphosphonate (R02590, EC 2.7.7.15). Catalysed by choline-phosphate cytidylyltransferase: AT03_00180.
  Mannitol <=> D-Mannitol 1-phosphate. Protein N(pi)-phospho-L-histidine + Mannitol <=> Protein histidine + D-Mannitol 1-phosphate (R02704, EC 2.7.1.197). Catalysed by mannitol PTS system EIICBA or EIICB component: AT03_00820.
  beta-D-Fructose 6-phosphate <=> alpha-D-Glucose 6-phosphate. alpha-D-Glucose 6-phosphate <=> beta-D-Fructose 6-phosphate (R02740, EC 5.3.1.9). Catalysed by glucose-6-phosphate isomerase: pgi.
  (3R)-3-Hydroxyacyl-[acyl-carrier protein] <=> trans-2,3-Dehydroacyl-[acyl-carrier protein]. (3R)-3-Hydroxyacyl-[acyl-carrier protein] <=> trans-2,3-Dehydroacyl-[acyl-carrier protein] + H2O (R10208, EC 4.2.1.59). Catalysed by 3-hydroxyacyl-[acyl-carrier-protein] dehydratase: AT03_17415.
  UDP-N-acetylmuramoyl-L-alanine <=> UDP-N-acetylmuramoyl-L-alanyl-D-glutamate. ATP + UDP-N-acetylmuramoyl-L-alanine + D-Glutamate <=> ADP + Orthophosphate + UDP-N-acetylmuramoyl-L-alanyl-D-glutamate (R02783, EC 6.3.2.9). Catalysed by UDP-N-acetylmuramoylalanine--D-glutamate ligase: murD (AT03_18200).
  UDP-N-acetylmuramoyl-L-alanyl-gamma-D-glutamyl-L-lysine <=> UDPMurNAc(oyl-L-Ala-D-gamma-Glu-L-Lys-D-Ala-D-Ala). ATP + UDP-N-acetylmuramoyl-L-alanyl-gamma-D-glutamyl-L-lysine + D-Alanyl-D-alanine <=> ADP + Orthophosphate + UDPMurNAc(oyl-L-Ala-D-gamma-Glu-L-Lys-D-Ala-D-Ala) (R04573, EC 6.3.2.10). Catalysed by UDP-N-acetylmuramoyl-tripeptide--D-alanyl-D-alanine ligase: murF.
  UDPMurNAc(oyl-L-Ala-D-gamma-Glu-L-Lys-D-Ala-D-Ala) <=> MurAc(oyl-L-Ala-D-gamma-Glu-L-Lys-D-Ala-D-Ala)-diphospho-undecaprenol. UDPMurNAc(oyl-L-Ala-D-gamma-Glu-L-Lys-D-Ala-D-Ala) + di-trans,poly-cis-Undecaprenyl phosphate <=> UMP + MurAc(oyl-L-Ala-D-gamma-Glu-L-Lys-D-Ala-D-Ala)-diphospho-undecaprenol (R05629, EC 2.7.8.13). Catalysed by phospho-N-acetylmuramoyl-pentapeptide-transferase: mraY.
  MurAc(oyl-L-Ala-D-gamma-Glu-L-Lys-D-Ala-D-Ala)-diphospho-undecaprenol <=> Undecaprenyl-diphospho-N-acetylmuramoyl-(N-acetylglucosamine)-L-alanyl-gamma-D-glutamyl-L-lysyl-D-alanyl-D-alanine. MurAc(oyl-L-Ala-D-gamma-Glu-L-Lys-D-Ala-D-Ala)-diphospho-undecaprenol + UDP-N-acetyl-alpha-D-glucosamine <=> Undecaprenyl-diphospho-N-acetylmuramoyl-(N-acetylglucosamine)-L-alanyl-gamma-D-glutamyl-L-lysyl-D-alanyl-D-alanine + UDP (R05662, EC 2.4.1.227). Catalysed by UDP-N-acetylglucosamine--N-acetylmuramyl-(pentapeptide) pyrophosphoryl-undecaprenol N-acetylglucosamine transferase: murG.
  O-Acetyl-L-homoserine <=> L-Cystathionine. O-Acetyl-L-homoserine + L-Cysteine <=> L-Cystathionine + Acetate (R03217, EC 2.5.1.48). Catalysed by cystathionine gamma-synthase: AT03_00030, AT03_21450.
  4-Trimethylammoniobutanal <=> 4-Trimethylammoniobutanoate. 4-Trimethylammoniobutanal + NAD+ + H2O <=> 4-Trimethylammoniobutanoate + NADH + H+ (R03283, EC 1.2.1.3). Catalysed by aldehyde dehydrogenase (NAD+): AT03_02870.
  3-Hydroxyphenylacetate <=> 3,4-Dihydroxyphenylacetate. 3-Hydroxyphenylacetate + Oxygen + NADH + H+ <=> 3,4-Dihydroxyphenylacetate + NAD+ + H2O (R03299, EC 1.14.14.9). Catalysed by 4-hydroxyphenylacetate 3-monooxygenase: AT03_16960; flavin reductase (NADH): hpaC.
  2',3'-Cyclic AMP <=> 3'-AMP. 2',3'-Cyclic AMP + H2O <=> 3'-AMP (R03537, EC 3.1.4.16). Catalysed by 2',3'-cyclic-nucleotide 2'-phosphodiesterase / 3'-nucleotidase: cpdB (AT03_03305).
  3'-AMP <=> Adenosine. 3'-AMP + H2O <=> Adenosine + Orthophosphate (R01562, EC 3.1.3.6). Catalysed by 2',3'-cyclic-nucleotide 2'-phosphodiesterase / 3'-nucleotidase: cpdB; 5'/3'-nucleotidase: surE.
  2',3'-Cyclic UMP <=> 3'-UMP. 2',3'-Cyclic UMP + H2O <=> 3'-UMP (R03538, EC 3.1.4.16). Catalysed by 2',3'-cyclic-nucleotide 2'-phosphodiesterase / 3'-nucleotidase: cpdB.
  3'-UMP <=> Uridine. 3'-UMP + H2O <=> Uridine + Orthophosphate (R01877, EC 3.1.3.6). Catalysed by 2',3'-cyclic-nucleotide 2'-phosphodiesterase / 3'-nucleotidase: cpdB; 5'/3'-nucleotidase: surE.
  Carbamate <=> Carbamoyl phosphate. ATP + Carbamate <=> ADP + Carbamoyl phosphate (R01395, EC 6.3.5.5). Catalysed by carbamoyl-phosphate synthase large subunit: carB; carbamoyl-phosphate synthase small subunit: AT03_18425.
  D-Allose 6-phosphate <=> D-Allulose 6-phosphate (R09030, EC 5.3.1.6). Catalysed by ribose 5-phosphate isomerase B: AT03_15540.
  Selenophosphoric acid <=> L-Selenocysteinyl-tRNA(Sec). L-Seryl-tRNA(Sec) + Selenophosphoric acid <=> L-Selenocysteinyl-tRNA(Sec) + Orthophosphate (R08219, EC 2.9.1.1). Catalysed by L-seryl-tRNA(Ser) seleniumtransferase: AT03_19625.
  Glutaminyl-tRNA <=> L-Glutamine. ATP + L-Glutamine + tRNA(Gln) <=> AMP + Diphosphate + Glutaminyl-tRNA (R03652, EC 6.1.1.18). Catalysed by glutaminyl-tRNA synthetase: AT03_06690.
  Aminoacetone <=> Methylglyoxal. Aminoacetone + H2O + Oxygen <=> Methylglyoxal + Ammonia + Hydrogen peroxide (R02529, EC 1.4.3.21). Catalysed by primary-amine oxidase: tynA.
  2',3'-Cyclic CMP <=> 3'-CMP. 2',3'-Cyclic CMP + H2O <=> 3'-CMP (R03929, EC 3.1.4.16). Catalysed by 2',3'-cyclic-nucleotide 2'-phosphodiesterase / 3'-nucleotidase: cpdB.
  3'-CMP <=> Cytidine. 3'-CMP + H2O <=> Cytidine + Orthophosphate (R02370, EC 3.1.3.6). Catalysed by 2',3'-cyclic-nucleotide 2'-phosphodiesterase / 3'-nucleotidase: cpdB; 5'/3'-nucleotidase: surE.
  3-Hydroxyisovaleryl-CoA <=> 3-Methylcrotonyl-CoA. 3-Hydroxyisovaleryl-CoA <=> 3-Methylcrotonyl-CoA + H2O (R04137, EC 4.2.1.17). Catalysed by enoyl-CoA hydratase: AT03_06010; 3-hydroxyacyl-CoA dehydrogenase / enoyl-CoA hydratase / 3-hydroxybutyryl-CoA epimerase: fadJ; 3-hydroxyacyl-CoA dehydrogenase / enoyl-CoA hydratase / 3-hydroxybutyryl-CoA epimerase / enoyl-CoA isomerase: fadB.
  Globoside <=> alpha-D-Galactosyl-(1->4)-beta-D-galactosyl-(1->4)-beta-D-glucosyl-(1<->1)-ceramide. alpha-D-Galactosyl-(1->4)-beta-D-galactosyl-(1->4)-beta-D-glucosyl-(1<->1)-ceramide + N-Acetyl-D-galactosamine <=> Globoside + H2O (R04184, EC 3.2.1.52). Catalysed by hexosaminidase: AT03_06705.
  (2S,3S)-3-Hydroxy-2-methylbutanoyl-CoA <=> 2-Methylacetoacetyl-CoA. (2S,3S)-3-Hydroxy-2-methylbutanoyl-CoA + NAD+ <=> 2-Methylacetoacetyl-CoA + NADH + H+ (R04203, EC 1.1.1.35). Catalysed by 3-hydroxyacyl-CoA dehydrogenase / enoyl-CoA hydratase / 3-hydroxybutyryl-CoA epimerase: fadJ; 3-hydroxyacyl-CoA dehydrogenase / enoyl-CoA hydratase / 3-hydroxybutyryl-CoA epimerase / enoyl-CoA isomerase: fadB.
  (2S,3S)-3-Hydroxy-2-methylbutanoyl-CoA <=> 2-Methylbut-2-enoyl-CoA. (2S,3S)-3-Hydroxy-2-methylbutanoyl-CoA <=> 2-Methylbut-2-enoyl-CoA + H2O (R04204, EC 4.2.1.17). Catalysed by enoyl-CoA hydratase: AT03_06010; 3-hydroxyacyl-CoA dehydrogenase / enoyl-CoA hydratase / 3-hydroxybutyryl-CoA epimerase: fadJ; 3-hydroxyacyl-CoA dehydrogenase / enoyl-CoA hydratase / 3-hydroxybutyryl-CoA epimerase / enoyl-CoA isomerase: fadB.
  N-Acetyl-D-galactosaminyl-(N-acetylneuraminyl)-D-galactosyl-D-glucosylceramide <=> GM3. N-Acetyl-D-galactosaminyl-(N-acetylneuraminyl)-D-galactosyl-D-glucosylceramide + H2O <=> GM3 + N-Acetyl-D-galactosamine (R04586, EC 3.2.1.52). Catalysed by hexosaminidase: AT03_06705.
  Phenylpropanoate <=> trans-Cinnamate. Phenylpropanoate + NAD+ <=> trans-Cinnamate + NADH + H+ (R02252, EC 1.3.1.31). Catalysed by 2-enoate reductase: AT03_03765.
  5-Hydroxyindoleacetaldehyde <=> 5-Hydroxyindoleacetate. 5-Hydroxyindoleacetaldehyde + NAD+ + H2O <=> 5-Hydroxyindoleacetate + H+ + NADH (R04903, EC 1.2.1.3). Catalysed by aldehyde dehydrogenase (NAD+): AT03_02870.
  L-Selenocysteine <=> L-Selenocystathionine. O-Phosphorylhomoserine + L-Selenocysteine <=> L-Selenocystathionine + Orthophosphate (R04944, EC 2.5.1.48). Catalysed by cystathionine gamma-synthase: AT03_00030, AT03_21450.
  L-Selenocystathionine <=> Selenohomocysteine. L-Selenocystathionine + H2O <=> Selenohomocysteine + Ammonia + Pyruvate (R04941, EC 4.4.1.13). Catalysed by cysteine-S-conjugate beta-lyase: AT03_05435, AT03_09710, AT03_11250.
  Selenohomocysteine <=> L-Selenomethionine. Selenohomocysteine + 5-Methyltetrahydropteroyltri-L-glutamate <=> L-Selenomethionine + Tetrahydropteroyltri-L-glutamate (R09365, EC 2.1.1.13, 2.1.1.14). Catalysed by 5-methyltetrahydrofolate--homocysteine methyltransferase: metH; 5-methyltetrahydropteroyltriglutamate--homocysteine methyltransferase: AT03_01970.
  L-Selenomethionine <=> Methaneselenol. L-Selenomethionine + H2O <=> Methaneselenol + Ammonia + 2-Oxobutanoate (R04770, EC 4.4.1.11). Catalysed by methionine-gamma-lyase: AT03_06195.
  L-Selenomethionine <=> Selenomethionyl-tRNA(Met). ATP + L-Selenomethionine + tRNA(Met) <=> AMP + Diphosphate + Selenomethionyl-tRNA(Met) (R04773, EC 6.1.1.10). Catalysed by methionyl-tRNA synthetase: metG (AT03_14000).
  L-Selenocysteine <=> L-Selenocystathionine. O-Succinyl-L-homoserine + L-Selenocysteine <=> L-Selenocystathionine + Succinate (R04946, EC 2.5.1.48). Catalysed by cystathionine gamma-synthase: AT03_00030, AT03_21450.
  GA2 <=> Lactosylceramide. GA2 + H2O <=> Lactosylceramide + N-Acetyl-D-galactosamine (R03492, EC 3.2.1.52). Catalysed by hexosaminidase: AT03_06705.
  2',3'-Cyclic GMP <=> Guanosine 3'-phosphate. 2',3'-Cyclic GMP + H2O <=> Guanosine 3'-phosphate (R05135, EC 3.1.4.16). Catalysed by 2',3'-cyclic-nucleotide 2'-phosphodiesterase / 3'-nucleotidase: cpdB.
  Guanosine 3'-phosphate <=> Guanosine. Guanosine 3'-phosphate + H2O <=> Guanosine + Orthophosphate (R02148, EC 3.1.3.6). Catalysed by 2',3'-cyclic-nucleotide 2'-phosphodiesterase / 3'-nucleotidase: cpdB; 5'/3'-nucleotidase: surE.
  trans-3-Chloroacrylic acid <=> trans-3-Chloroallyl aldehyde. trans-3-Chloroallyl aldehyde + H2O <=> trans-3-Chloroacrylic acid + 2 H+ (R05237, EC 1.2.1.3). Catalysed by aldehyde dehydrogenase (NAD+): AT03_02870.
  trans-3-Chloroallyl aldehyde <=> trans-3-Chloro-2-propene-1-ol. trans-3-Chloro-2-propene-1-ol + NAD+ <=> trans-3-Chloroallyl aldehyde + NADH + H+ (R05233, EC 1.1.1.1). Catalysed by S-(hydroxymethyl)glutathione dehydrogenase / alcohol dehydrogenase: AT03_07445; acetaldehyde dehydrogenase / alcohol dehydrogenase: AT03_10140; alcohol dehydrogenase: AT03_06310, AT03_17315.
  cis-3-Chloroacrylic acid <=> cis-3-Chloroallyl aldehyde. cis-3-Chloroallyl aldehyde + H2O <=> cis-3-Chloroacrylic acid + 2 H+ (R05238, EC 1.2.1.3). Catalysed by aldehyde dehydrogenase (NAD+): AT03_02870.
  cis-3-Chloroallyl aldehyde <=> cis-3-Chloro-2-propene-1-ol. cis-3-Chloro-2-propene-1-ol + NAD+ <=> cis-3-Chloroallyl aldehyde + NADH + H+ (R05234, EC 1.1.1.1). Catalysed by S-(hydroxymethyl)glutathione dehydrogenase / alcohol dehydrogenase: AT03_07445; acetaldehyde dehydrogenase / alcohol dehydrogenase: AT03_10140; alcohol dehydrogenase: AT03_06310, AT03_17315.
  Chloroacetic acid <=> Chloroacetaldehyde. Chloroacetaldehyde + NAD+ + H2O <=> Chloroacetic acid + NADH + H+ (R05286, EC 1.2.1.3). Catalysed by aldehyde dehydrogenase (NAD+): AT03_02870.
  cis-2-Chloro-4-carboxymethylenebut-2-en-1,4-olide <=> 2-Chloromaleylacetate. cis-2-Chloro-4-carboxymethylenebut-2-en-1,4-olide + H2O <=> 2-Chloromaleylacetate (R05511, EC 3.1.1.45). Catalysed by carboxymethylenebutenolidase: AT03_02025.
  Reduced riboflavin <=> Riboflavin. Reduced riboflavin + NADP+ <=> Riboflavin + NADPH + H+ (R05707, EC 1.5.1.41). Catalysed by NAD(P)H-flavin reductase: fre.
  Cobalt-precorrin 3 <=> Cobalt-precorrin 4. Cobalt-precorrin 3 + S-Adenosyl-L-methionine <=> Cobalt-precorrin 4 + S-Adenosyl-L-homocysteine (R05809, EC 2.1.1.131). Catalysed by precorrin-3B C17-methyltransferase / cobalt-factor III methyltransferase: cbiH.
  (R)-Lipoate <=> Lipoyl-AMP. ATP + (R)-Lipoate <=> Diphosphate + Lipoyl-AMP (R07770, EC 6.3.1.20). Catalysed by lipoate---protein ligase: lplA.
  4-Fluoromuconolactone <=> 2-Maleylacetate. 4-Fluoromuconolactone + H2O <=> 2-Maleylacetate + Hydrofluoric acid (R08121, EC 3.1.1.45). Catalysed by carboxymethylenebutenolidase: AT03_02025.
  N-Acetyl-D-galactosamine <=> N-Acetyl-D-galactosamine 6-phosphate. N-Acetyl-D-galactosamine + Protein N(pi)-phospho-L-histidine <=> N-Acetyl-D-galactosamine 6-phosphate + Protein histidine (R08366, EC 2.7.1.-). Catalysed by N-acetylgalactosamine PTS system EIIA component: AT03_02430, AT03_17770; N-acetylgalactosamine PTS system EIIB component: AT03_17785; N-acetylgalactosamine PTS system EIIC component: AT03_17780; N-acetylgalactosamine PTS system EIID component: AT03_17775.
  D-Galactosamine <=> D-Galactosamine 6-phosphate. D-Galactosamine + Protein N(pi)-phospho-L-histidine <=> D-Galactosamine 6-phosphate + Protein histidine (R08367, EC 2.7.1.-). Catalysed by N-acetylgalactosamine PTS system EIIA component: AT03_02430, AT03_17770; galactosamine PTS system EIIB component: AT03_02445; galactosamine PTS system EIIC component: AT03_02440; galactosamine PTS system EIID component: AT03_02435.
  Ethanol <=> Acetaldehyde. Ethanol + Ubiquinone <=> Acetaldehyde + Ubiquinol (R09479, EC 1.1.5.5). Catalysed by alcohol dehydrogenase (quinone), cytochrome c subunit: AT03_07830, AT03_12615.
  FADH2 <=> FAD. FADH2 + NAD+ <=> FAD + NADH + H+ (R09748, EC 1.5.1.36). Catalysed by flavin reductase (NADH): hpaC.
  Reduced riboflavin <=> Riboflavin. Reduced riboflavin + NAD+ <=> Riboflavin + NADH + H+ (R09750, EC 1.5.1.36, 1.5.1.41). Catalysed by flavin reductase (NADH): hpaC; NAD(P)H-flavin reductase: fre.
  Linamarin <=> Acetone cyanohydrin. Linamarin + H2O <=> Acetone cyanohydrin + beta-D-Glucose (R10040, EC 3.2.1.21). Catalysed by beta-glucosidase: AT03_14635.
  (S)-2-Aminobutanoate <=> 2-Oxobutanoate. (S)-2-Aminobutanoate + 2-Oxoglutarate <=> 2-Oxobutanoate + L-Glutamate (R10991, EC 2.6.1.42). Catalysed by branched-chain amino acid aminotransferase: AT03_01615.
  (S)-2-Aminobutanoate <=> gamma-L-Glutamyl-L-2-aminobutyrate. ATP + L-Glutamate + (S)-2-Aminobutanoate <=> ADP + Orthophosphate + gamma-L-Glutamyl-L-2-aminobutyrate (R10993, EC 6.3.2.2). Catalysed by glutamate---cysteine ligase: AT03_04880.
  gamma-L-Glutamyl-L-2-aminobutyrate <=> Ophthalmate. ATP + gamma-L-Glutamyl-L-2-aminobutyrate + Glycine <=> ADP + Orthophosphate + Ophthalmate (R10994, EC 6.3.2.3). Catalysed by glutathione synthase: AT03_03015.
  (R)-Lipoate <=> Enzyme N6-(lipoyl)lysine. ATP + (R)-Lipoate + [Lipoyl-carrier protein]-L-lysine <=> Protein N6-(lipoyl)lysine + AMP + Diphosphate (R11143, EC 6.3.1.20). Catalysed by lipoate---protein ligase: lplA.
  Acyl-[acyl-carrier protein] <=> Acyl phosphate. Acyl-[acyl-carrier protein] + Orthophosphate <=> Acyl phosphate + Acyl-carrier protein (R12240, EC 2.3.1.274). Catalysed by phosphate acyltransferase: AT03_12970.
  (R)-Lipoate <=> Lipoylprotein. ATP + (R)-Lipoate + Glycine cleavage system H <=> Lipoylprotein + AMP + Diphosphate (R12433, EC 6.3.1.20). Catalysed by lipoate---protein ligase: lplA.
  Dihydrolipoate <=> Dihydrolipoyl-AMP. ATP + Dihydrolipoate <=> Dihydrolipoyl-AMP + Diphosphate (R12434). Catalysed by lipoate---protein ligase: lplA.
  Daidzin <=> Daidzein. Daidzin + H2O <=> Daidzein + beta-D-Glucose (R13051, EC 3.2.1.21). Catalysed by beta-glucosidase: AT03_14635.
  Acyl-[acyl-carrier protein] + Malonyl-[acyl-carrier protein] <=> 3-Oxoacyl-[acyl-carrier protein] + CO2 + Acyl-carrier protein (R02768, EC 2.3.1.179). Catalysed by 3-oxoacyl-[acyl-carrier-protein] synthase II: AT03_06420.

Other genes on the map
  AT03_00580: ATP synthase F0F1 subunit A [K02108]
  atpC (AT03_00615): F-type H+-transporting ATPase subunit epsilon [K02114]
  AT03_00605: ATP F0F1 synthase subunit gamma [K02115]
  nagB (AT03_06680): glucosamine-6-phosphate deaminase [K02564; EC 3.5.99.6]
  AT03_01225: glucosyltransferase I RfaG [K02844; EC 2.4.1.-]
  AT03_07730: cytochrome C [K03532]
  AT03_19425: trimethylamine N-oxide reductase cytochrome c-type subunit [K03532]
  AT03_19435: molecular chaperone TorD [K03533]
  mtgA (AT03_18795): peptidoglycan glycosyltransferase [K03814; EC 2.4.99.28]
  mrcB (AT03_17705): penicillin-binding protein 1B [K05365; EC 2.4.99.28, 3.4.16.4]
  mrcA (AT03_20600): penicillin-binding protein 1A [K05366; EC 2.4.99.28, 3.4.16.4]
  AT03_07895: D-alanyl-D-alanine carboxypeptidase [K07258; EC 3.4.16.4]

The pathway described above: Metabolic pathways - Hafnia alvei
KEGG pathway hav01100

Modules complete in this genome
  Valine/isoleucine biosynthesis, pyruvate => valine / 2-oxobutanoate => isoleucine (M00019)
  Serine biosynthesis, glycerate-3P => serine (M00020)
  Cysteine biosynthesis, serine => cysteine (M00021)
  Shikimate pathway, phosphoenolpyruvate + erythrose-4P => chorismate (M00022)
  Tryptophan biosynthesis, chorismate => tryptophan (M00023)
  Phenylalanine biosynthesis, chorismate => phenylpyruvate => phenylalanine (M00024)
  Tyrosine biosynthesis, chorismate => HPP => tyrosine (M00025)
  GABA (gamma-Aminobutyrate) shunt (M00027)
  Riboflavin biosynthesis, plants and bacteria, GTP => riboflavin/FMN/FAD (M00125)
  Fumarate reductase, prokaryotes (M00150)
  Histidine biosynthesis, PRPP => histidine (M00026)
  Ornithine biosynthesis, glutamate => ornithine (M00028)
  Thiamine biosynthesis, prokaryotes, AIR (+ DXP/tyrosine) => TMP/TPP (M00127)
  De novo purine biosynthesis, PRPP + glutamine => IMP (M00048)
  Adenine ribonucleotide biosynthesis, IMP => ADP,ATP (M00049)
  GABA biosynthesis, prokaryotes, putrescine => GABA (M00136)
  KDO2-lipid A biosynthesis, Raetz pathway, LpxL-LpxM type (M00060)
  CMP-KDO biosynthesis, ribulose-5P => CMP-KDO (M00063)
  ADP-LDmanHep biosynthesis, sedoheptulose-7P => ADP-LDmanHep (M00064)
  NADH:quinone oxidoreductase, prokaryotes (M00144)
  Succinate dehydrogenase, prokaryotes (M00149)
  Citrate cycle, first carbon oxidation, oxaloacetate => 2-oxoglutarate (M00010)
  Citrate cycle, second carbon oxidation, 2-oxoglutarate => oxaloacetate (M00011)
  Glyoxylate cycle (M00012)
  Glycolysis, core module involving three-carbon compounds (M00002)
  Gluconeogenesis, oxaloacetate => fructose-6P (M00003)
  PRPP biosynthesis, ribose-5P => PRPP (M00005)
  Glycolysis (Embden-Meyerhof pathway), glucose => pyruvate (M00001)
  Menaquinone biosynthesis, chorismate (+ polyprenyl-PP) => menaquinol (M00116)
  Ubiquinone biosynthesis, prokaryotes, chorismate (+ polyprenyl-PP) => ubiquinol (M00117)
  Glutathione biosynthesis, glutamate => glutathione (M00118)
  Pantothenate biosynthesis, valine/L-aspartate => pantothenate (M00119)
  Pentose phosphate pathway, non-oxidative phase, fructose-6P => ribose-5P (M00007)
  Entner-Doudoroff pathway, glucose-6P => glyceraldehyde-3P + pyruvate (M00008)
  Citrate cycle (TCA cycle, Krebs cycle) (M00009)
  Proline biosynthesis, glutamate => proline (M00015)
  Lysine biosynthesis, succinyl-DAP pathway, aspartate => lysine (M00016)
  Methionine biosynthesis, aspartate => homoserine => methionine (M00017)
  Coenzyme A biosynthesis, pantothenate => CoA (M00120)
  Heme biosynthesis, plants and bacteria, glutamate => heme (M00121)
  Cobalamin biosynthesis, cobyrinate a,c-diamide => cobalamin (M00122)
  Biotin biosynthesis, pimeloyl-ACP/CoA => biotin (M00123)
  Pyridoxal phosphate biosynthesis, erythrose-4P => pyridoxal-P (M00124)
  C5 isoprenoid biosynthesis, non-mevalonate pathway (M00096)
  Assimilatory sulfate reduction, sulfate => H2S (M00176)
  Homoprotocatechuate degradation, homoprotocatechuate => 2-oxohept-3-enedioate (M00533)
  UDP-Glc biosynthesis, Glc => UDP-Glc (M00549)
  Ascorbate degradation, ascorbate => D-xylulose-5P (M00550)
  Galactonate degradation, De Ley-Doudoroff pathway, galactonate => glycerate-3P (M00552)
  Glycine cleavage system (M00621)
  Galactose degradation, Leloir pathway, galactose => alpha-D-glucose-1P (M00632)
  Und-P-alpha-L-Ara4N biosynthesis, UDP-Glc => UDP-L-Ara4FN => Und-P-alpha-L-Ara4N (M00761)
  UDP-Gal biosynthesis, Gal => UDP-Gal (M00554)
  Dissimilatory nitrate reduction, nitrate => ammonia (M00530)
  Isoleucine biosynthesis, threonine => 2-oxobutanoate => isoleucine (M00570)
  Pimeloyl-ACP biosynthesis, BioC-BioH pathway, malonyl-ACP => pimeloyl-ACP (M00572)
  F-type ATPase, prokaryotes and chloroplasts (M00157)
  Phosphate acetyltransferase-acetate kinase pathway, acetyl-CoA => acetate (M00579)
  Leucine biosynthesis, 2-oxoisovalerate => 2-oxoisocaproate (M00432)
  Fatty acid biosynthesis, elongation (M00083)
  CAM (Crassulacean acid metabolism), dark (M00168)
  Pyruvate oxidation, pyruvate => acetyl-CoA (M00307)
  beta-Oxidation (M00087)
  Phosphatidylethanolamine (PE) biosynthesis, PA => PS => PE (M00093)
  Glycogen degradation, glycogen => glucose-6P (M00855)
  Glycogen biosynthesis, glucose-1P => glycogen/starch (M00854)
  Pyrimidine deoxyribonucleotide biosynthesis, UDP => dTTP (M00938)
  Proline degradation, proline => glutamate (M00970)
  Lysine degradation, bacteria, L-lysine => succinate (M00956)
  UDP-GlcNAc biosynthesis, prokaryotes, Fru-6P => UDP-GlcNAc (M00909)
  UDP-MurNAc biosynthesis, Fru-6P => UDP-MurNAc (M00995)
  PreQ1 biosynthesis, GTP => 7-Aminomethyl-7-deazaguanine (M00988)
  UDP-ManNAcA biosynthesis, UDP-GlcNAc => UDP-ManNAcA (M01014)

Related pathways
  Glycolysis / Gluconeogenesis; Citrate cycle (TCA cycle); Pentose phosphate pathway; Pentose and glucuronate interconversions; Fructose and mannose metabolism; Galactose metabolism; Ascorbate and aldarate metabolism; Fatty acid biosynthesis; Fatty acid degradation; Mycolic acid biosynthesis; Ubiquinone and other terpenoid-quinone biosynthesis; Oxidative phosphorylation; Arginine biosynthesis; Purine metabolism; Pyrimidine metabolism; Alanine, aspartate and glutamate metabolism; Glycine, serine and threonine metabolism; Monobactam biosynthesis; Cysteine and methionine metabolism; Valine, leucine and isoleucine degradation; Valine, leucine and isoleucine biosynthesis; Lysine biosynthesis; Lysine degradation; Arginine and proline metabolism; Carbapenem biosynthesis; Histidine metabolism; Tyrosine metabolism; Phenylalanine metabolism; Chlorocyclohexane and chlorobenzene degradation; Benzoate degradation; Fluorobenzoate degradation; Tryptophan metabolism; Phenylalanine, tyrosine and tryptophan biosynthesis; Novobiocin biosynthesis; beta-Alanine metabolism; Taurine and hypotaurine metabolism; Phosphonate and phosphinate metabolism; Selenocompound metabolism; Cyanoamino acid metabolism; D-Amino acid metabolism; Glutathione metabolism; Starch and sucrose metabolism; Other glycan degradation; Amino sugar and nucleotide sugar metabolism; Streptomycin biosynthesis; Polyketide sugar unit biosynthesis; Acarbose and validamycin biosynthesis; Lipopolysaccharide biosynthesis; O-Antigen nucleotide sugar biosynthesis; O-Antigen repeat unit biosynthesis; Exopolysaccharide biosynthesis; Peptidoglycan biosynthesis; Teichoic acid biosynthesis; Glycerolipid metabolism; Inositol phosphate metabolism; Glycerophospholipid metabolism; Ether lipid metabolism; alpha-Linolenic acid metabolism; Sphingolipid metabolism; Pyruvate metabolism; Toluene degradation; Chloroalkane and chloroalkene degradation; Naphthalene degradation; Aminobenzoate degradation; Glyoxylate and dicarboxylate metabolism; Nitrotoluene degradation; Propanoate metabolism; Butanoate metabolism; C5-Branched dibasic acid metabolism; One carbon pool by folate; Methane metabolism; Carbon fixation by Calvin cycle; Other carbon fixation pathways; Thiamine metabolism; Riboflavin metabolism; Vitamin B6 metabolism; Nicotinate and nicotinamide metabolism; Pantothenate and CoA biosynthesis; Biotin metabolism; Lipoic acid metabolism; Folate biosynthesis; Porphyrin metabolism; Terpenoid backbone biosynthesis; Limonene degradation; Pinene, camphor and geraniol degradation; Nitrogen metabolism; Sulfur metabolism; Caprolactam degradation; Degradation of flavonoids; Biosynthesis of various plant secondary metabolites; Biosynthesis of unsaturated fatty acids; Biosynthesis of siderophore group nonribosomal peptides
